Cell Envelope Biosynthesis in Eubacterium rectale ATCC 33656
Subsystem of EMBL GEMs Eubacterium rectale ATCC 33656, a genome-scale metabolic model of Eubacterium rectale ATCC 33656. It holds 99 reactions and 27 genes.
The model file names no subsystems; reactions are grouped by the subsystem or pathway that their identifiers have in BiGG, VMH, KEGG or MetaCyc, so a group may be only a fragment of its pathway.

- Acetoacetyl-ACP + H+ + NADPH <=> (3R)-3-Hydroxyacyl-[acyl-carrier protein] + NADP+ in the cytosol. 3-oxoacyl-[acyl-carrier-protein] reductase (n-C4:0) (EC 1.1.1.100), encoded by MIO91_RS05690 or ymfI or fabG.
- (3R)-3-Hydroxyacyl-[acyl-carrier protein] => But-2-enoyl-[acyl-carrier protein] + H2O in the cytosol. 3-hydroxyacyl-[acyl-carrier-protein] dehydratase (n-C4:0) (EC 4.2.1.58), encoded by fabZ.
- But-2-enoyl-[acyl-carrier protein] + H+ + NADH => Butyryl-ACP (n-C4:0ACP) + NAD+ in the cytosol. Enoyl-[acyl-carrier-protein] reductase (NADH) (n-C4:0) (EC 2.3.1.-), encoded by fabK.
- Butyryl-ACP (n-C4:0ACP) + H+ + Malonyl-[acyl-carrier protein] => 3-Oxohexanoyl-[acyl-carrier protein] + Acyl carrier protein + CO2 in the cytosol. 3-oxoacyl-[acyl-carrier-protein] synthase (n-C6:0) (EC 2.3.1.86), encoded by MIO91_RS14345 or fabF.
- 3-Oxohexanoyl-[acyl-carrier protein] + H+ + NADPH <=> (R)-3-Hydroxyhexanoyl-[acyl-carrier protein] + NADP+ in the cytosol. 3-oxoacyl-[acyl-carrier-protein] reductase (n-C6:0) (EC 2.3.1.86), encoded by MIO91_RS05690 or ymfI or fabG.
- (R)-3-Hydroxyhexanoyl-[acyl-carrier protein] => H2O + Trans-Hex-2-enoyl-[acyl-carrier protein] in the cytosol. 3-hydroxyacyl-[acyl-carrier-protein] dehydratase (n-C6:0) (EC 4.2.1.59), encoded by fabZ.
- H+ + NADH + Trans-Hex-2-enoyl-[acyl-carrier protein] => Hexanoyl-ACP (n-C6:0ACP) + NAD+ in the cytosol. Enoyl-[acyl-carrier-protein] reductase (NADH) (n-C6:0) (EC 2.3.1.-), encoded by fabK.
- H+ + Hexanoyl-ACP (n-C6:0ACP) + Malonyl-[acyl-carrier protein] => 3-Oxooctanoyl-[acyl-carrier protein] + Acyl carrier protein + CO2 in the cytosol. 3-oxoacyl-[acyl-carrier-protein] synthase (n-C8:0) (EC 2.3.1.86), encoded by MIO91_RS14345 or fabF.
- 3-Oxooctanoyl-[acyl-carrier protein] + H+ + NADPH <=> (R)-3-Hydroxyoctanoyl-[acyl-carrier protein] + NADP+ in the cytosol. 3-oxoacyl-[acyl-carrier-protein] reductase (n-C8:0) (EC 2.3.1.86), encoded by MIO91_RS05690 or ymfI or fabG.
- (R)-3-Hydroxyoctanoyl-[acyl-carrier protein] => H2O + Trans-Oct-2-enoyl-[acyl-carrier protein] in the cytosol. 3-hydroxyacyl-[acyl-carrier-protein] dehydratase (n-C8:0) (EC 4.2.1.59), encoded by fabZ.
- H+ + NADH + Trans-Oct-2-enoyl-[acyl-carrier protein] => NAD+ + Octanoyl-ACP (n-C8:0ACP) in the cytosol. Enoyl-[acyl-carrier-protein] reductase (NADH) (n-C8:0) (EC 2.3.1.-), encoded by fabK.
- H+ + Malonyl-[acyl-carrier protein] + Octanoyl-ACP (n-C8:0ACP) => 3-Oxodecanoyl-[acyl-carrier protein] + Acyl carrier protein + CO2 in the cytosol. 3-oxoacyl-[acyl-carrier-protein] synthase (n-C10:0) (EC 2.3.1.86), encoded by MIO91_RS14345 or fabF.
- 3-Oxodecanoyl-[acyl-carrier protein] + H+ + NADPH <=> (R)-3-Hydroxydecanoyl-[acyl-carrier protein] + NADP+ in the cytosol. 3-oxoacyl-[acyl-carrier-protein] reductase (n-C10:0) (EC 2.3.1.86), encoded by MIO91_RS05690 or ymfI or fabG.
- (R)-3-Hydroxydecanoyl-[acyl-carrier protein] => H2O + Trans-Dec-2-enoyl-[acyl-carrier protein] in the cytosol. 3-hydroxyacyl-[acyl-carrier-protein] dehydratase (n-C10:0) (EC 4.2.1.59), encoded by fabZ.
- H+ + NADH + Trans-Dec-2-enoyl-[acyl-carrier protein] => Decanoyl-ACP (n-C10:0ACP) + NAD+ in the cytosol. Enoyl-[acyl-carrier-protein] reductase (NADH) (n-C10:0) (EC 2.3.1.-), encoded by fabK.
- Decanoyl-ACP (n-C10:0ACP) + H+ + Malonyl-[acyl-carrier protein] => 3-Oxododecanoyl-[acyl-carrier protein] + Acyl carrier protein + CO2 in the cytosol. 3-oxoacyl-[acyl-carrier-protein] synthase (n-C12:0) (EC 2.3.1.86), encoded by MIO91_RS14345 or fabF.
- 3-Oxododecanoyl-[acyl-carrier protein] + H+ + NADPH <=> (R)-3-Hydroxydodecanoyl-[acyl-carrier protein] + NADP+ in the cytosol. 3-oxoacyl-[acyl-carrier-protein] reductase (n-C12:0) (EC 2.3.1.86), encoded by MIO91_RS05690 or ymfI or fabG.
- (R)-3-Hydroxydodecanoyl-[acyl-carrier protein] => H2O + Trans-Dodec-2-enoyl-[acyl-carrier protein] in the cytosol. 3-hydroxyacyl-[acyl-carrier-protein] dehydratase (n-C12:0) (EC 4.2.1.59), encoded by fabZ.
- H+ + NADH + Trans-Dodec-2-enoyl-[acyl-carrier protein] => Dodecanoyl-ACP (n-C12:0ACP) + NAD+ in the cytosol. Enoyl-[acyl-carrier-protein] reductase (NADH) (n-C12:0) (EC 2.3.1.-), encoded by fabK.
- Dodecanoyl-ACP (n-C12:0ACP) + H+ + Malonyl-[acyl-carrier protein] => 3-Oxotetradecanoyl-[acyl-carrier protein] + Acyl carrier protein + CO2 in the cytosol. 3-oxoacyl-[acyl-carrier-protein] synthase (n-C14:0) (EC 2.3.1.86), encoded by MIO91_RS14345 or fabF.
- 3-Oxotetradecanoyl-[acyl-carrier protein] + H+ + NADPH <=> (R)-3-Hydroxytetradecanoyl-[acyl-carrier protein] + NADP+ in the cytosol. 3-oxoacyl-[acyl-carrier-protein] reductase (n-C14:0) (EC 2.3.1.86), encoded by MIO91_RS05690 or ymfI or fabG.
- (R)-3-Hydroxytetradecanoyl-[acyl-carrier protein] => H2O + Trans-Tetradec-2-enoyl-[acyl-carrier protein] in the cytosol. 3-hydroxyacyl-[acyl-carrier-protein] dehydratase (n-C14:0) (EC 4.2.1.59), encoded by fabZ.
- H+ + NADH + Trans-Tetradec-2-enoyl-[acyl-carrier protein] => Myristoyl-ACP (n-C14:0ACP) + NAD+ in the cytosol. Enoyl-[acyl-carrier-protein] reductase (NADH) (n-C14:0) (EC 2.3.1.-), encoded by fabK.
- H+ + Malonyl-[acyl-carrier protein] + Myristoyl-ACP (n-C14:0ACP) => 3-Oxohexadecanoyl-[acyl-carrier protein] + Acyl carrier protein + CO2 in the cytosol. 3-oxoacyl-[acyl-carrier-protein] synthase (n-C16:0) (EC 2.3.1.86), encoded by MIO91_RS14345 or fabF.
- 3-Oxohexadecanoyl-[acyl-carrier protein] + H+ + NADPH <=> R-3-hydroxypalmitoyl-[acyl-carrier protein] + NADP+ in the cytosol. 3-oxoacyl-[acyl-carrier-protein] reductase (n-C16:0) (EC 2.3.1.86), encoded by MIO91_RS05690 or ymfI or fabG.
- R-3-hydroxypalmitoyl-[acyl-carrier protein] => H2O + Trans-Hexadec-2-enoyl-[acyl-carrier protein] in the cytosol. 3-hydroxyacyl-[acyl-carrier-protein] dehydratase (n-C16:0) (EC 4.2.1.59), encoded by fabZ.
- H+ + NADH + Trans-Hexadec-2-enoyl-[acyl-carrier protein] => NAD+ + Palmitoyl-ACP (n-C16:0ACP) in the cytosol. Enoyl-[acyl-carrier-protein] reductase (NADH) (n-C16:0) (EC 1.3.1.9), encoded by fabK.
- H+ + Malonyl-[acyl-carrier protein] + Palmitoyl-ACP (n-C16:0ACP) => 3-Oxooctadecanoyl-[acyl-carrier protein] + Acyl carrier protein + CO2 in the cytosol. 3-oxoacyl-[acyl-carrier-protein] synthase (n-C18:0) (EC 2.3.1.41), encoded by MIO91_RS14345 or fabF.
- 3-Oxooctadecanoyl-[acyl-carrier protein] + H+ + NADPH <=> (R)-3-Hydroxyoctadecanoyl-[acyl-carrier protein] + NADP+ in the cytosol. 3-oxoacyl-[acyl-carrier-protein] reductase (n-C18:0) (EC 1.1.1.100), encoded by MIO91_RS05690 or ymfI or fabG.
- (R)-3-Hydroxyoctadecanoyl-[acyl-carrier protein] => H2O + Trans-octadec-2-enoyl-[acyl-carrier protein] in the cytosol. 3-hydroxyacyl-[acyl-carrier-protein] dehydratase (n-C18:0) (EC 4.2.1.61), encoded by fabZ.
- H+ + NADH + Trans-octadec-2-enoyl-[acyl-carrier protein] => NAD+ + Octadecanoyl-ACP (n-C18:0ACP) in the cytosol. Enoyl-[acyl-carrier-protein] reductase (NADH) (n-C18:0) (EC 1.3.1.9), encoded by fabK.
- Acyl carrier protein + ATP + Tetradecanoate (n-C14:0) => AMP + Myristoyl-ACP (n-C14:0ACP) + Diphosphate in the cytosol. Acyl-[acyl-carrier-protein] synthetase (n-C14:0) (EC 6.2.1.20), no gene assigned.
- Acyl carrier protein + ATP + Tetradecenoate (n-C14:1) => AMP + Diphosphate + Cis-tetradec-7-enoyl-[acyl-carrier protein] (n-C14:1) in the cytosol. Acyl-[acyl-carrier-protein] synthetase  (n-C14:1) (EC 6.2.1.20), no gene assigned.
- H+ + Malonyl-[acyl-carrier protein] + Cis-tetradec-7-enoyl-[acyl-carrier protein] (n-C14:1) => 3-oxo-cis-palm-9-eoyl-[acyl-carrier protein] + Acyl carrier protein + CO2 in the cytosol. 3-oxoacyl-[acyl-carrier-protein] synthase (n-C16:1) (EC 2.3.1.41), encoded by MIO91_RS14345 or fabF.
- 3-oxo-cis-palm-9-eoyl-[acyl-carrier protein] + H+ + NADPH => (R)-3-hydroxy-cis-palm-9-eoyl-[acyl-carrier protein] + NADP+ in the cytosol. 3-oxoacyl-[acyl-carrier-protein] reductase (n-C16:1) (EC 1.1.1.100), encoded by MIO91_RS05690 or ymfI or fabG.
- (R)-3-hydroxy-cis-palm-9-eoyl-[acyl-carrier protein] => H2O + Trans-3-cis-9-palmitoleoyl-[acyl-carrier protein] in the cytosol. 3-hydroxyacyl-[acyl-carrier-protein] dehydratase (n-C16:1) (EC 4.2.1.61), encoded by fabZ.
- H+ + NADH + Trans-3-cis-9-palmitoleoyl-[acyl-carrier protein] => Cis-hexadec-9-enoyl-[acyl-carrier protein] (n-C16:1) + NAD+ in the cytosol. Enoyl-[acyl-carrier-protein] reductase (NADH) (n-C16:1) (EC 1.3.1.9), encoded by fabK.
- H+ + Cis-hexadec-9-enoyl-[acyl-carrier protein] (n-C16:1) + Malonyl-[acyl-carrier protein] => 3-oxo-cis-vacc-11-enoyl-[acyl-carrier protein] + Acyl carrier protein + CO2 in the cytosol. 3-oxoacyl-[acyl-carrier-protein] synthase (n-C18:1) (EC 2.3.1.179), encoded by MIO91_RS14345 or fabF.
- 3-oxo-cis-vacc-11-enoyl-[acyl-carrier protein] + H+ + NADPH => (R)-3-hydroxy-cis-vacc-11-enoyl-[acyl-carrier protein] + NADP+ in the cytosol. 3-oxoacyl-[acyl-carrier-protein] reductase (n-C18:1) (EC 1.1.1.100), encoded by MIO91_RS05690 or ymfI or fabG.
- (R)-3-hydroxy-cis-vacc-11-enoyl-[acyl-carrier protein] => H2O + Trans-3-cis-11-vacceoyl-[acyl-carrier protein] in the cytosol. 3-hydroxyacyl-[acyl-carrier-protein] dehydratase (n-C18:1) (EC 4.2.1.61), encoded by fabZ.
- H+ + NADH + Trans-3-cis-11-vacceoyl-[acyl-carrier protein] => NAD+ + Cis-octadec-11-enoyl-[acyl-carrier protein] (n-C18:1) in the cytosol. Enoyl-[acyl-carrier-protein] reductase (NADH) (n-C18:1) (EC 1.3.1.9), encoded by fabK.
- Acyl carrier protein + ATP + Hexadecanoate (n-C16:0) => AMP + Palmitoyl-ACP (n-C16:0ACP) + Diphosphate in the cytosol. Acyl-[acyl-carrier-protein] synthetase  (n-C16:0) (EC 6.2.1.20), no gene assigned.
- Acyl carrier protein + ATP + Hexadecenoate (n-C16:1) => AMP + Cis-hexadec-9-enoyl-[acyl-carrier protein] (n-C16:1) + Diphosphate in the cytosol. Acyl-[acyl-carrier-protein] synthetase  (n-C16:1), no gene assigned.
- Acyl carrier protein + ATP + Octadecenoate (n-C18:1) => AMP + Cis-octadec-11-enoyl-[acyl-carrier protein] (n-C18:1) + Diphosphate in the cytosol. Acyl-[acyl-carrier-protein] synthetase  (n-C18:1), no gene assigned.
- Acyl carrier protein + ATP + Octadecanoate (n-C18:0) => AMP + Octadecanoyl-ACP (n-C18:0ACP) + Diphosphate in the cytosol. Acyl-[acyl-carrier-protein] synthetase  (n-C18:0) (EC 6.2.1.20), no gene assigned.
- Acyl carrier protein + ATP + Dodecanoate (n-C12:0) => AMP + Dodecanoyl-ACP (n-C12:0ACP) + Diphosphate in the cytosol. Acyl-[acyl-carrier-protein] synthetase  (n-C12:0) (EC 6.2.1.), no gene assigned.
- Acyl carrier protein + ATP + Decanoate (n-C10:0) => AMP + Decanoyl-ACP (n-C10:0ACP) + Diphosphate in the cytosol. Acyl-[acyl-carrier-protein] synthetase  (n-C10:0) (EC 6.2.1.20), no gene assigned.
- Trans-Dec-2-enoyl-[acyl-carrier protein] <=> Cis-dec-3-enoyl-[acyl-carrier protein] (n-C10:1) in the cytosol. Trans-2-decenoyl-ACP isomerase, no gene assigned.
- Cis-dec-3-enoyl-[acyl-carrier protein] (n-C10:1) + H+ + Malonyl-[acyl-carrier protein] => 3-oxo-cis-dodec-5-enoyl-[acyl-carrier protein] + Acyl carrier protein + CO2 in the cytosol. 3-oxoacyl-[acyl-carrier-protein] synthase (n-C12:1) (EC 2.3.1.41), encoded by MIO91_RS14345 or fabF.
- 3-oxo-cis-dodec-5-enoyl-[acyl-carrier protein] + H+ + NADPH => (R)-3-hydroxy-cis-dodec-5-enoyl-[acyl-carrier protein] + NADP+ in the cytosol. 3-oxoacyl-[acyl-carrier-protein] reductase (n-C12:1) (EC 1.1.1.100), encoded by MIO91_RS05690 or ymfI or fabG.
- (R)-3-hydroxy-cis-dodec-5-enoyl-[acyl-carrier protein] => H2O + Trans-3-cis-5-dodecenoyl-[acyl-carrier protein] in the cytosol. 3-hydroxyacyl-[acyl-carrier-protein] dehydratase (n-C12:1) (EC 4.2.1.61), encoded by fabZ.
- H+ + NADH + Trans-3-cis-5-dodecenoyl-[acyl-carrier protein] => Cis-dodec-5-enoyl-[acyl-carrier protein] (n-C12:1) + NAD+ in the cytosol. Enoyl-[acyl-carrier-protein] reductase (NADH) (n-C12:1) (EC 1.3.1.9), encoded by fabK.
- Cis-dodec-5-enoyl-[acyl-carrier protein] (n-C12:1) + H+ + Malonyl-[acyl-carrier protein] => 3-oxo-cis-myristol-7-eoyl-[acyl-carrier protein] + Acyl carrier protein + CO2 in the cytosol. 3-oxoacyl-[acyl-carrier-protein] synthase (n-C14:1) (EC 2.3.1.41), encoded by MIO91_RS14345 or fabF.
- 3-oxo-cis-myristol-7-eoyl-[acyl-carrier protein] + H+ + NADPH => (R)-3-hydroxy-cis-myristol-7-eoyl-[acyl-carrier protein] + NADP+ in the cytosol. 3-oxoacyl-[acyl-carrier-protein] reductase (n-C14:1) (EC 1.1.1.100), encoded by MIO91_RS05690 or ymfI or fabG.
- (R)-3-hydroxy-cis-myristol-7-eoyl-[acyl-carrier protein] => H2O + Trans-3-cis-7-myristoleoyl-[acyl-carrier protein] in the cytosol. 3-hydroxyacyl-[acyl-carrier-protein] dehydratase (n-C14:1) (EC 4.2.1.61), encoded by fabZ.
- H+ + NADH + Trans-3-cis-7-myristoleoyl-[acyl-carrier protein] => NAD+ + Cis-tetradec-7-enoyl-[acyl-carrier protein] (n-C14:1) in the cytosol. Enoyl-[acyl-carrier-protein] reductase (NADH) (n-C14:1) (EC 1.3.1.9), encoded by fabK.
- 2 D-Alanine + ATP <=> ADP + D-Alanyl-D-alanine + H+ + Phosphate in the cytosol. D-alanine-D-alanine ligase (reversible) (EC 6.3.2.4), encoded by MIO91_RS13455.
- D-Alanyl-D-alanine + ATP + UDP-N-acetylmuramoyl-L-alanyl-D-gamma-glutamyl-meso-2,6-diaminopimelate => ADP + H+ + Phosphate + UDP-N-acetylmuramoyl-L-alanyl-D-glutamyl-meso-2,6-diaminopimeloyl-D-alanyl-D-alanine in the cytosol. UDP-N-acetylmuramoyl-L-alanyl-D-glutamyl-meso-2,6-diaminopimeloyl-D-alanyl-D-alanine synthetase (EC 6.3.2.10), encoded by WP_041254671.1.
- Undecaprenyl phosphate + UDP-N-acetylmuramoyl-L-alanyl-D-glutamyl-meso-2,6-diaminopimeloyl-D-alanyl-D-alanine => Undecaprenyl-diphospho-N-acetylmuramoyl-L-alanyl-D-glutamyl-meso-2,6-diaminopimeloyl-D-alanyl-D-alanine + UMP in the cytosol. Phospho-N-acetylmuramoyl-pentapeptide-transferase (meso-2,6-diaminopimelate) (EC 2.7.8.13), encoded by MIO91_RS06005.
- UDP-N-acetyl-D-glucosamine + Undecaprenyl-diphospho-N-acetylmuramoyl-L-alanyl-D-glutamyl-meso-2,6-diaminopimeloyl-D-alanyl-D-alanine => H+ + Undecaprenyl-diphospho-N-acetylmuramoyl-(N-acetylglucosamine)-L-ala-D-glu-meso-2,6-diaminopimeloyl-D-ala-D-ala + UDP in the cytosol. UDP-N-acetylglucosamine-N-acetylmuramyl-(pentapeptide)pyrophosphoryl-undecaprenol N-acetylglucosamine transferase (EC 2.4.1.227), encoded by MIO91_RS00255 or MIO91_RS09245.
- Ethanolamine => Acetaldehyde + Ammonium in the cytosol. Ethanolamine ammonia-lyase (EC 4.3.1.7), no gene assigned.
- Decanoyl-CoA (n-C10:0CoA) + H2O => CoA + Decanoate (n-C10:0) + H+ in the cytosol. Fatty-acid-CoA thioesterase (decanoate) (EC 3.1.2.2), no gene assigned.
- ATP [cytosol] + CoA [cytosol] + Dodecanoate (n-C12:0) [periplasm] + H+ [periplasm] => AMP [cytosol] + Dodecanoyl-CoA (n-C12:0CoA) [cytosol] + H+ [cytosol] + Diphosphate [cytosol]. Fatty-acid-CoA ligase (dodecanoate transport via vectoral Co-A coupling), encoded by MIO91_RS04695.
- ATP [cytosol] + CoA [cytosol] + H+ [periplasm] + Tetradecanoate (n-C14:0) [periplasm] => AMP [cytosol] + H+ [cytosol] + Diphosphate [cytosol] + Tetradecanoyl-CoA (n-C14:0CoA) [cytosol]. Fatty-acid-CoA ligase (tetradecanoate transport via vectoral Co-A coupling), encoded by MIO91_RS04695.
- H2O + Tetradecanoyl-CoA (n-C14:0CoA) => CoA + H+ + Tetradecanoate (n-C14:0) in the cytosol. Fatty-acid-CoA thioesterase (tetradecanoate) (EC 3.1.2.2), no gene assigned.
- ATP [cytosol] + CoA [cytosol] + H+ [periplasm] + Tetradecenoate (n-C14:1) [periplasm] => AMP [cytosol] + H+ [cytosol] + Diphosphate [cytosol] + Tetradecenoyl-CoA (n-C14:1CoA) [cytosol]. Fatty-acid-CoA ligase (tetradecenoate transport via vectoral Co-A coupling), encoded by MIO91_RS04695.
- H2O + Tetradecenoyl-CoA (n-C14:1CoA) => CoA + H+ + Tetradecenoate (n-C14:1) in the cytosol. Fatty-acid-CoA thioesterase (tetradecenoate), no gene assigned.
- ATP [cytosol] + CoA [cytosol] + H+ [periplasm] + Hexadecanoate (n-C16:0) [periplasm] => AMP [cytosol] + H+ [cytosol] + Palmitoyl-CoA (n-C16:0CoA) [cytosol] + Diphosphate [cytosol]. Fatty-acid-CoA ligase (hexadecanoate transport via vectoral Co-A coupling), encoded by MIO91_RS04695.
- H2O + Palmitoyl-CoA (n-C16:0CoA) => CoA + H+ + Hexadecanoate (n-C16:0) in the cytosol. Fatty-acid-CoA thioesterase (hexadecanoate) (EC 3.1.2.22), no gene assigned.
- ATP [cytosol] + CoA [cytosol] + H+ [periplasm] + Hexadecenoate (n-C16:1) [periplasm] => AMP [cytosol] + H+ [cytosol] + Hexadecenoyl-CoA (n-C16:1CoA) [cytosol] + Diphosphate [cytosol]. Fatty-acid-CoA ligase (hexadecenoate transport via vectoral Co-A coupling), encoded by MIO91_RS04695.
- H2O + Hexadecenoyl-CoA (n-C16:1CoA) => CoA + H+ + Hexadecenoate (n-C16:1) in the cytosol. Fatty-acid-CoA thioesterase (hexadecenoate), no gene assigned.
- ATP [cytosol] + CoA [cytosol] + H+ [periplasm] + Octadecanoate (n-C18:0) [periplasm] => AMP [cytosol] + H+ [cytosol] + Diphosphate [cytosol] + Stearoyl-CoA (n-C18:0CoA) [cytosol]. Fatty-acid-CoA ligase (octadecanoate transport via vectoral Co-A coupling), encoded by MIO91_RS04695.
- ATP [cytosol] + CoA [cytosol] + H+ [periplasm] + Octadecenoate (n-C18:1) [periplasm] => AMP [cytosol] + H+ [cytosol] + Octadecenoyl-CoA (n-C18:1CoA) [cytosol] + Diphosphate [cytosol]. Fatty-acid-CoA ligase (octadecenoate transport via vectoral Co-A coupling), encoded by MIO91_RS04695.
- H2O + Octadecenoyl-CoA (n-C18:1CoA) => CoA + H+ + Octadecenoate (n-C18:1) in the cytosol. Fatty-acid-CoA thioesterase (octadecenoate), no gene assigned.
- ATP [cytosol] + CoA [cytosol] + H+ [periplasm] + Hexanoate (n-C6:0) [periplasm] => AMP [cytosol] + H+ [cytosol] + Hexanoyl-CoA (n-C6:0CoA) [cytosol] + Diphosphate [cytosol]. Fatty-acid-CoA ligase (hexanoate transport via vectoral Co-A coupling), encoded by MIO91_RS04695.
- H2O + Hexanoyl-CoA (n-C6:0CoA) => CoA + H+ + Hexanoate (n-C6:0) in the cytosol. Fatty-acid-CoA thioesterase (hexanoate), no gene assigned.
- Acetyl-CoA + D-Glucosamine 1-phosphate => N-Acetyl-D-glucosamine 1-phosphate + CoA + H+ in the cytosol. Glucosamine-1-phosphate N-acetyltransferase (EC 2.3.1.157), encoded by MIO91_RS09920 or MIO91_RS11980.
- N-Acetyl-D-glucosamine 1-phosphate + H+ + UTP => Diphosphate + UDP-N-acetyl-D-glucosamine in the cytosol. UDP-N-acetylglucosamine diphosphorylase (EC 2.7.7.23), encoded by MIO91_RS09920 or MIO91_RS11980.
- Phosphoenolpyruvate + UDP-N-acetyl-D-glucosamine => Phosphate + UDP-N-acetyl-3-O-(1-carboxyvinyl)-D-glucosamine in the cytosol. UDP-N-acetylglucosamine 1-carboxyvinyltransferase (EC 2.5.1.7), encoded by MIO91_RS02125.
- H+ + NADPH + UDP-N-acetyl-3-O-(1-carboxyvinyl)-D-glucosamine => NADP+ + UDP-N-acetylmuramate in the cytosol. UDP-N-acetylenolpyruvoylglucosamine reductase (EC 1.3.1.98), encoded by murB.
- L-Alanine + ATP + UDP-N-acetylmuramate => ADP + H+ + Phosphate + UDP-N-acetylmuramoyl-L-alanine in the cytosol. UDP-N-acetylmuramoyl-L-alanine synthetase (EC 6.3.2.8), encoded by murC.
- ATP + D-Glutamate + UDP-N-acetylmuramoyl-L-alanine => ADP + H+ + Phosphate + UDP-N-acetylmuramoyl-L-alanyl-D-glutamate in the cytosol. UDP-N-acetylmuramoyl-L-alanyl-D-glutamate synthetase (EC 6.3.2.9), encoded by murD.
- Meso-2,6-Diaminoheptanedioate + ATP + UDP-N-acetylmuramoyl-L-alanyl-D-glutamate => ADP + H+ + Phosphate + UDP-N-acetylmuramoyl-L-alanyl-D-gamma-glutamyl-meso-2,6-diaminopimelate in the cytosol. UDP-N-acetylmuramoyl-L-alanyl-D-glutamyl-meso-2,6-diaminopimelate synthetase (EC 6.3.2.13), encoded by MIO91_RS06760.
- GDP-D-mannose + H2O => GMP + 2 H+ + D-Mannose 1-phosphate in the cytosol. GDP-mannose phyrophosphatase (EC 3.6.1.21), no gene assigned.
- D-Fructose 6-phosphate + L-Glutamine => D-Glucosamine 6-phosphate + L-Glutamate in the cytosol. Glutamine-fructose-6-phosphate transaminase (EC 2.6.1.16), encoded by glmS.
- D-Glucosamine 1-phosphate <=> D-Glucosamine 6-phosphate in the cytosol. Phosphoglucosamine mutase (EC 5.4.2.10), encoded by glmM.
- D-Glutamate <=> L-Glutamate in the cytosol. Glutamate racemase (EC 5.1.1.3), encoded by murI.
- H2O + Two linked disacharide pentapeptide and tripeptide murein units (uncrosslinked, middle of chain) => D-Alanine + Two linked disacharide tetrapeptide and tripeptide murein units (uncrosslinked, middle of chain) in the extracellular space. Murein D,D-carboxypeptidase (murein5p3p) (periplasm) (EC 3.4.16.4), encoded by MIO91_RS13865 or WP_041254704.1.
- 2 Undecaprenyl-diphospho-N-acetylmuramoyl-(N-acetylglucosamine)-L-ala-D-glu-meso-2,6-diaminopimeloyl-D-ala-D-ala => 2 H+ + Two linked disacharide pentapeptide murein units (uncrosslinked, middle of chain) + 2 Undecaprenyl diphosphate in the extracellular space. Murein polymerizing transglycosylase, encoded by MIO91_RS14395.
- Two linked disacharide pentapeptide murein units (uncrosslinked, middle of chain) => D-Alanine + Two disacharide linked murein units, pentapeptide crosslinked tetrapeptide (A2pm->D-ala) (middle of chain) in the extracellular space. Murein crosslinking transpeptidase 1A:(A2pm->D-ala) (periplasm), encoded by MIO91_RS14395.
- H2O + Two disacharide linked murein units, pentapeptide crosslinked tetrapeptide (A2pm->D-ala) (middle of chain) => D-Alanine + Two disacharide linked murein units, tetrapeptide corsslinked tetrapeptide (A2pm->D-ala) (middle of chain) in the extracellular space. Murein D,D-carboxypeptidase (murein5px4p) (periplasm) (EC 3.4.16.4), encoded by MIO91_RS13865 or WP_041254704.1.
- Two linked disacharide pentapeptide murein units (uncrosslinked, middle of chain) => D-Alanyl-D-alanine + Two disacharide linked murein units, pentapeptide corsslinked tripeptide (A2pm->A2pm) (middle of chain) in the extracellular space. Murein crosslinking transpeptidase 1B:(A2pm->A2pm) (periplasm), encoded by MIO91_RS14395.
- H2O + Two linked disacharide pentapeptide murein units (uncrosslinked, middle of chain) => D-Alanine + Two linked disacharide pentapeptide and tetrapeptide murein units (uncrosslinked, middle of chain) in the extracellular space. Murein D,D-carboxypeptidase (murein5p5p) (periplasm) (EC 3.4.16.4), encoded by MIO91_RS13865 or WP_041254704.1.
- H2O + Two linked disacharide pentapeptide and tetrapeptide murein units (uncrosslinked, middle of chain) => D-Alanine + Two linked disacharide tetrapeptide murein units (uncrosslinked, middle of chain) in the extracellular space. Murein D,D-carboxypeptidase (murein5p4p) (periplasm) (EC 3.4.16.4), encoded by MIO91_RS13865 or WP_041254704.1.
- Two linked disacharide pentapeptide murein units (uncrosslinked, middle of chain) + Undecaprenyl-diphospho-N-acetylmuramoyl-(N-acetylglucosamine)-L-ala-D-glu-meso-2,6-diaminopimeloyl-D-ala-D-ala => H+ + Three linked disacharide pentapeptide murein units (uncrosslinked, middle of chain) + Undecaprenyl diphosphate in the extracellular space. Murein polymerizing transglycosylase 2 (three linked units), encoded by MIO91_RS14395.
- Three linked disacharide pentapeptide murein units (uncrosslinked, middle of chain) => 2 D-Alanine + Three disacharide linked murein units (pentapeptide crosslinked tetrapeptide (A2pm->D-ala) tetrapeptide corsslinked tetrapeptide (A2pm->D-ala)) (middle of chain) in the extracellular space. Murein crosslinking transpeptidase 1A:(A2pm->D-ala) (periplasm), encoded by MIO91_RS14395.
- H2O + Three disacharide linked murein units (pentapeptide crosslinked tetrapeptide (A2pm->D-ala) tetrapeptide corsslinked tetrapeptide (A2pm->D-ala)) (middle of chain) => D-Alanine + Three disacharide linked murein units (tetrapeptide crosslinked tetrapeptide (A2pm->D-ala) & tetrapeptide corsslinked tetrapeptide (A2pm->D-ala)) (middle of chain) in the extracellular space. Murein D,D-carboxypeptidase (murein5px4px4p) (periplasm) (EC 3.4.16.4), encoded by MIO91_RS13865 or WP_041254704.1.
- H2O + Undecaprenyl diphosphate => H+ + Phosphate + Undecaprenyl phosphate in the extracellular space. Undecaprenyl-diphosphatase (periplasm), encoded by MIO91_RS08500.
- H2O + Undecaprenyl diphosphate => H+ + Phosphate + Undecaprenyl phosphate in the cytosol. Undecaprenyl-diphosphatase, encoded by MIO91_RS08500.